Path2Models BMID000000141319: Carotenoid biosynthesis
Organism: Staphylococcus aureus (strain Newman)
8 reactions and 5 genes.
The model assigns no subsystems; reactions are grouped by the KEGG pathway of their KEGG reaction, so a group may be only a fragment of its pathway. Arrows are two-way because the pipeline did not curate directions.

- 4 H2O + 4,4'-diaponeurosporenoate + 3 an oxidized electron acceptor ⇌ all-trans-4,4'-diaponeurosporene + 3 AH2 + 3 dioxygen in the intracellular. 4,4'-diaponeurosporene,AH2:oxygen 4-oxidoreductase (EC 1.14.99.44), encoded by NWMN_2464.
- 15-cis-4,4'-diapophytoene + 3 FAD ⇌ all-trans-4,4'-diaponeurosporene + 3 FADH2 in the intracellular. 4,4'-diapophytoene:FAD oxidoreductase (EC 1.3.8.2), encoded by NWMN_2461.
- H(+) + all-trans-4,4'-diapolycopene + FADH2 ⇌ H(+) + all-trans-4,4'-diaponeurosporene + FAD in the intracellular. 4,4'-diapophytoene:FAD oxidoreductase (EC 1.3.8.-, 1.3.8.2), encoded by NWMN_2461.
- 6 H2O + 4,4'-diapolycopenedial + 4 an oxidized electron acceptor ⇌ all-trans-4,4'-diapolycopene + 4 AH2 + 4 dioxygen in the intracellular. 4,4'-diapolycopene,AH2:oxygen oxidoreductase (4,4'-hydroxylating) (EC 1.14.99.44), encoded by NWMN_2464.
- 4,4'-diaponeurosporenoate ⇌ glucosyl-4,4'-diaponeurosporenoate in the intracellular. 4,4'-diaponeurosporenoate glucosyltransferase (EC 2.4.1.-), encoded by NWMN_2463.
- glucosyl-4,4'-diaponeurosporenoate ⇌ staphyloxanthin in the intracellular. R07656 (EC 2.3.1.-), encoded by NWMN_2465.
- 2 Farnesyl diphosphate ⇌ diphosphate(3-) + presqualene diphosphate in the intracellular. farnesyl-diphosphate:farnesyl-diphosphate farnesyltransferase (EC 2.5.1.-, 2.5.1.103, 2.5.1.21, 2.5.1.96), encoded by NWMN_2462.
- diphosphate(3-) + 15-cis-4,4'-diapophytoene ⇌ presqualene diphosphate in the intracellular. presqualene-diphosphate diphosphate-lyase (15-cis-4,4'-diapophytoene-forming) (EC 2.5.1.96), encoded by NWMN_2462.

Genes: NWMN_2464, NWMN_2465, NWMN_2463, NWMN_2461, NWMN_2462